TCA cycle III (animals) in an organism or community that the file does not name
Subsystem of AOryzifermentans (Anna-cell/mimeco), a genome-scale metabolic model of an organism or community that the file does not name. It holds 19 reactions and 7 genes.

1. (S)-malate:NAD+ oxidoreductase, EC 1.1.1.37
   NAD + L-Malate <-> H+ + NADH + Oxaloacetate  (cytosol)

2. acetyl-CoA:oxaloacetate C-acetyltransferase (thioester-hydrolysing), EC 2.3.3.3, 2.3.3.16, 2.3.3.1, 4.1.3.7
   H2O + Acetyl-CoA + Oxaloacetate -> H+ + CoA + Citrate  (cytosol)
   Genes: WP_035351757.1 or WP_089178555.1

3. citrate hydroxymutase, EC 4.2.1.3, 4.2.1.4
   Citrate <-> Isocitrate  (cytosol)

4. Isocitrate:NAD+ oxidoreductase (decarboxylating), EC 1.1.1.87, 1.1.1.286
   NAD + Isocitrate -> CO2 + NADH + 2-Oxoglutarate  (cytosol)
   Genes: WP_006115123.1 or WP_006116499.1

5. isocitrate hydro-lyase (cis-aconitate-forming), EC 4.2.1.3, 4.2.1.4
   Isocitrate <-> H2O + cis-Aconitate  (cytosol)

6. citrate hydro-lyase (cis-aconitate-forming), EC 4.2.1.3, 4.2.1.4
   Citrate <-> H2O + cis-Aconitate  (cytosol)

7. isocitrate hydro-lyase (cis-aconitate-forming), EC 4.2.1.3, 4.2.1.4
   D-threo-Isocitric acid <-> H2O + cis-Aconitate  (cytosol)

8. isocitrate hydro-lyase (cis-aconitate-forming), EC 4.2.1.3, 4.2.1.4
   D-erythro-Isocitric acid <-> H2O + cis-Aconitate  (cytosol)

9. citrate hydroxymutase, EC 4.2.1.3, 4.2.1.4
   Citrate <-> D-threo-Isocitric acid  (cytosol)

10. citrate hydroxymutase, EC 4.2.1.3, 4.2.1.4
   Citrate <-> D-erythro-Isocitric acid  (cytosol)

11. (S)-malate hydro-lyase (fumarate-forming), EC 4.2.1.2
   L-Malate <-> H2O + Fumarate  (cytosol)
   Genes: WP_035350750.1

12. fumarate reductase, EC 1.3.5.1
   Fumarate + Menaquinol 8 -> Succinate + Menaquinone 8  (cytosol)
   Genes: WP_063353254.1

13. Succinate:CoA ligase (ADP-forming), EC 6.2.1.5
   ATP + CoA + Succinate <-> Phosphate + ADP + Succinyl-CoA  (cytosol)

14. fumarate reductase complex (i.e. FRD, involved in anaerobic respiration, repressed in aerobic respiration), EC 1.3.5.1
   Succinate + Ubiquinone-8 -> Fumarate + Ubiquinol-8  (cytosol)
   Genes: WP_006116624.1 or WP_063353254.1

15. fumarate reductase, EC 1.3.5.1
   Fumarate + 2-Demethylmenaquinol 8 -> Succinate + 2-Demethylmenaquinone 8  (cytosol)
   Genes: WP_063353254.1

16. Succinic dehydrogenase, EC 1.3.5.1
   Succinate + Ubiquinone-6 -> Fumarate + Ubiquinol-6  (cytosol)
   Genes: WP_006116624.1 or WP_063353254.1

17. succinate dehydrogenase (menaquinol 7:0 proton), EC 1.3.5.1
   Fumarate [cytosol] + mql7 [extracellular space] <-> Succinate [cytosol] + Menaquinone 7 [extracellular space]
   Genes: WP_063353254.1

18. succinate dehydrogenase (methylmenaquinol 7: 0proton), EC 1.3.5.1
   Fumarate [cytosol] + methymenaquinol 7 [extracellular space] -> Succinate [cytosol] + methylmenaquinone 7 [extracellular space]
   Genes: WP_063353254.1

19. Itaconate:CoA ligase (ADP-forming), EC 6.2.1.5
   H+ + ATP + CoA + Itaconate <-> Phosphate + ADP + Itaconyl-CoA  (cytosol)